A KEGG organism pathway
Organism: Zoogloeaceae bacteirum Par-f-2 (Prokaryotes > Bacteria > Betaproteobacteria > unclassified Zoogloeaceae) (part 1 of 2)
Projected from a reference pathway through KEGG orthologs, so not all of it need apply to this organism.

[Reaction sequence 1]
(1) L-Glutamate => L-Glutamyl-tRNA(Glu). tRNA(Glu) + L-Glutamate + ATP <=> L-Glutamyl-tRNA(Glu) + Diphosphate + AMP (R05578, EC 6.1.1.17). Catalysed by glutamyl-tRNA synthetase: C3497_05055.
(2) L-Glutamyl-tRNA(Glu) => (S)-4-Amino-5-oxopentanoate. L-Glutamyl-tRNA(Glu) + NADPH + H+ <=> (S)-4-Amino-5-oxopentanoate + tRNA(Glu) + NADP+ (R04109, EC 1.2.1.70). Catalysed by glutamyl-tRNA reductase: C3497_12040.
(3) (S)-4-Amino-5-oxopentanoate => 5-Aminolevulinate. 5-Aminolevulinate <=> (S)-4-Amino-5-oxopentanoate (R02272, EC 5.4.3.8). Catalysed by glutamate-1-semialdehyde 2,1-aminomutase: hemL (C3497_02250).
(4) 5-Aminolevulinate => Porphobilinogen. 2 5-Aminolevulinate <=> Porphobilinogen + 2 H2O (R00036, EC 4.2.1.24). Catalysed by porphobilinogen synthase: C3497_03545.
(5) Porphobilinogen => Hydroxymethylbilane. 4 Porphobilinogen + H2O <=> Hydroxymethylbilane + 4 Ammonia (R00084, EC 2.5.1.61). Catalysed by hydroxymethylbilane synthase: C3497_11945.
(6) Hydroxymethylbilane => Uroporphyrinogen III. Hydroxymethylbilane <=> Uroporphyrinogen III + H2O (R03165, EC 4.2.1.75). Catalysed by uroporphyrinogen-III synthase: C3497_11940.
(7) Uroporphyrinogen III => Coproporphyrinogen III. Uroporphyrinogen III <=> Coproporphyrinogen III + 4 CO2 (R03197, EC 4.1.1.37). Catalysed by uroporphyrinogen decarboxylase: C3497_14345.
(8) Coproporphyrinogen III => Protoporphyrinogen IX. Coproporphyrinogen III + Oxygen <=> Protoporphyrinogen IX + 2 CO2 + 2 H2O (R03220, EC 1.3.3.3). Catalysed by coproporphyrinogen III oxidase: C3497_11925. Alternatively: Coproporphyrinogen III + 2 S-Adenosyl-L-methionine <=> Protoporphyrinogen IX + 2 CO2 + 2 L-Methionine + 2 5'-Deoxyadenosine (R06895, EC 1.3.98.3). Catalysed by oxygen-independent coproporphyrinogen III oxidase: hemN (C3497_09945).
(9) Protoporphyrinogen IX => Protoporphyrin. Protoporphyrinogen IX + 3 Acceptor <=> Protoporphyrin + 3 Reduced acceptor (R12605, EC 1.3.99.-). Catalysed by protoporphyrinogen IX oxidase: C3497_02125.
(10) Protoporphyrin => Heme. Protoporphyrin + Fe2+ <=> Heme + 2 H+ (R00310, EC 4.98.1.1). Catalysed by protoporphyrin/coproporphyrin ferrochelatase: C3497_04190.

[Reaction sequence 2]
(1) Cob(II)yrinate a,c diamide => Adenosyl cobyrinate a,c diamide. 2 ATP + 2 Cob(II)yrinate a,c diamide + [Reduced NADPH---hemoprotein reductase] <=> 2 Triphosphate + 2 Adenosyl cobyrinate a,c diamide + [Oxidized NADPH---hemoprotein reductase] (R12184, EC 2.5.1.17). Catalysed by cob(I)alamin adenosyltransferase: C3497_03155; cob(I)alamin adenosyltransferase: cobO (C3497_13795).
(2) Adenosyl cobyrinate a,c diamide => Adenosyl cobyrinate hexaamide. Adenosyl cobyrinate a,c diamide + 4 L-Glutamine + 4 ATP + 4 H2O <=> Adenosyl cobyrinate hexaamide + 4 L-Glutamate + 4 Orthophosphate + 4 ADP (R05225, EC 6.3.5.10). Catalysed by adenosylcobyric acid synthase: C3497_01540.
(3) Adenosyl cobyrinate hexaamide => Adenosyl cobinamide. ATP + Adenosyl cobyrinate hexaamide + (R)-1-Aminopropan-2-ol <=> ADP + Orthophosphate + Adenosyl cobinamide (R07302, EC 6.3.1.10). Catalysed by cobalamin biosynthesis protein CobC: C3497_01530; adenosylcobinamide-phosphate synthase: C3497_01535, C3497_08485.
(4) Adenosyl cobinamide => Adenosyl cobinamide phosphate. Adenosyl cobinamide + ATP <=> Adenosyl cobinamide phosphate + ADP (R05221, EC 2.7.1.156). Catalysed by adenosylcobinamide kinase / adenosylcobinamide-phosphate guanylyltransferase: C3497_12765. Alternatively: Adenosyl cobinamide + GTP <=> Adenosyl cobinamide phosphate + GDP (R06558, EC 2.7.1.156). Catalysed by adenosylcobinamide kinase / adenosylcobinamide-phosphate guanylyltransferase: C3497_12765.
  Alternative to steps 3-4: Adenosyl cobyrinate hexaamide => Adenosyl cobinamide phosphate. Adenosyl cobyrinate hexaamide + D-1-Aminopropan-2-ol O-phosphate + ATP <=> Adenosyl cobinamide phosphate + ADP + Orthophosphate (R06529, EC 6.3.1.10). Catalysed by cobalamin biosynthesis protein CobC: C3497_01530; adenosylcobinamide-phosphate synthase: C3497_01535, C3497_08485.
(5) Adenosyl cobinamide phosphate => Adenosine-GDP-cobinamide. Adenosyl cobinamide phosphate + GTP <=> Adenosine-GDP-cobinamide + Diphosphate (R05222, EC 2.7.7.62). Catalysed by adenosylcobinamide kinase / adenosylcobinamide-phosphate guanylyltransferase: C3497_12765.
(6) New starting compound: Dimethylbenzimidazole => N1-(5-Phospho-alpha-D-ribosyl)-5,6-dimethylbenzimidazole. Nicotinate D-ribonucleotide + Dimethylbenzimidazole <=> Nicotinate + N1-(5-Phospho-alpha-D-ribosyl)-5,6-dimethylbenzimidazole + H+ (R04148, EC 2.4.2.21). Catalysed by nicotinate-nucleotide--dimethylbenzimidazole phosphoribosyltransferase: cobT (C3497_12770).
(7) N1-(5-Phospho-alpha-D-ribosyl)-5,6-dimethylbenzimidazole => alpha-Ribazole. N1-(5-Phospho-alpha-D-ribosyl)-5,6-dimethylbenzimidazole + H2O <=> alpha-Ribazole + Orthophosphate (R04594, EC 3.1.3.73). Catalysed by alpha-ribazole phosphatase: C3497_12780.
(8) Adenosine-GDP-cobinamide + alpha-Ribazole => Cobamide coenzyme. Cobamide coenzyme + GMP <=> Adenosine-GDP-cobinamide + alpha-Ribazole (R05223, EC 2.7.8.26). Catalysed by adenosylcobinamide-GDP ribazoletransferase: C3497_12775.

[Reaction sequence 3]
(1) Malonyl-[acyl-carrier protein] => Malonyl-[acp] methyl ester. S-Adenosyl-L-methionine + Malonyl-[acyl-carrier protein] <=> S-Adenosyl-L-homocysteine + Malonyl-[acp] methyl ester (R09543, EC 2.1.1.197). Catalysed by malonyl-CoA O-methyltransferase: C3497_03560, bioC (C3497_06460).
(2) Malonyl-[acp] methyl ester => 3-Ketoglutaryl-[acp] methyl ester. Malonyl-[acp] methyl ester + Malonyl-[acyl-carrier protein] <=> 3-Ketoglutaryl-[acp] methyl ester + CO2 + Acyl-carrier protein (R10115, EC 2.3.1.179). Catalysed by 3-oxoacyl-[acyl-carrier-protein] synthase II: fabF (C3497_05475).
(3) 3-Ketoglutaryl-[acp] methyl ester => 3-Hydroxyglutaryl-[acp] methyl ester. 3-Ketoglutaryl-[acp] methyl ester + NADPH + H+ <=> 3-Hydroxyglutaryl-[acp] methyl ester + NADP+ (R10116, EC 1.1.1.100). Catalysed by 3-oxoacyl-[acyl-carrier protein] reductase: fabG (C3497_05465).
(4) 3-Hydroxyglutaryl-[acp] methyl ester => Enoylglutaryl-[acp] methyl ester. 3-Hydroxyglutaryl-[acp] methyl ester <=> Enoylglutaryl-[acp] methyl ester + H2O (R10117, EC 4.2.1.59). Catalysed by 3-hydroxyacyl-[acyl-carrier-protein] dehydratase: fabZ (C3497_07320).
(5) Enoylglutaryl-[acp] methyl ester => Glutaryl-[acp] methyl ester. Enoylglutaryl-[acp] methyl ester + NADPH + H+ <=> Glutaryl-[acp] methyl ester + NADP+ (R10118, EC 1.3.1.10). Catalysed by enoyl-[acyl-carrier protein] reductase I: C3497_07440, C3497_07950.
(6) Glutaryl-[acp] methyl ester => 3-Ketopimeloyl-[acp] methyl ester. Glutaryl-[acp] methyl ester + Malonyl-[acyl-carrier protein] <=> 3-Ketopimeloyl-[acp] methyl ester + CO2 + Acyl-carrier protein (R10119, EC 2.3.1.179). Catalysed by 3-oxoacyl-[acyl-carrier-protein] synthase II: fabF.
(7) 3-Ketopimeloyl-[acp] methyl ester => 3-Hydroxypimeloyl-[acp] methyl ester. 3-Ketopimeloyl-[acp] methyl ester + NADPH + H+ <=> 3-Hydroxypimeloyl-[acp] methyl ester + NADP+ (R10120, EC 1.1.1.100). Catalysed by 3-oxoacyl-[acyl-carrier protein] reductase: fabG.
(8) 3-Hydroxypimeloyl-[acp] methyl ester => Enoylpimeloyl-[acp] methyl ester. 3-Hydroxypimeloyl-[acp] methyl ester <=> Enoylpimeloyl-[acp] methyl ester + H2O (R10121, EC 4.2.1.59). Catalysed by 3-hydroxyacyl-[acyl-carrier-protein] dehydratase: fabZ.
(9) Enoylpimeloyl-[acp] methyl ester => Pimeloyl-[acyl-carrier protein] methyl ester. Enoylpimeloyl-[acp] methyl ester + NADPH + H+ <=> Pimeloyl-[acyl-carrier protein] methyl ester + NADP+ (R10122, EC 1.3.1.10). Catalysed by enoyl-[acyl-carrier protein] reductase I: C3497_07440, C3497_07950.
(10) Pimeloyl-[acyl-carrier protein] methyl ester => Pimeloyl-[acyl-carrier protein]. Pimeloyl-[acyl-carrier protein] methyl ester + H2O <=> Pimeloyl-[acyl-carrier protein] + Methanol (R09725, EC 3.1.1.85). Catalysed by pimeloyl-[acyl-carrier protein] methyl ester esterase: C3497_06465.

[Reaction sequence 4]
(1) Chorismate <=> 4-Hydroxybenzoate. 4-Hydroxybenzoate + Pyruvate <=> Chorismate (R01302, EC 4.1.3.40). Catalysed by chorismate lyase: C3497_00270.
(2) 4-Hydroxybenzoate + all-trans-Polyprenyl diphosphate => 4-Hydroxy-3-polyprenylbenzoate. all-trans-Polyprenyl diphosphate + 4-Hydroxybenzoate <=> 4-Hydroxy-3-polyprenylbenzoate + Diphosphate (R05000, EC 2.5.1.39). Catalysed by 4-hydroxybenzoate polyprenyltransferase: C3497_00275.
(3) 4-Hydroxy-3-polyprenylbenzoate => 2-Polyprenylphenol. 2-Polyprenylphenol + CO2 <=> 4-Hydroxy-3-polyprenylbenzoate (R04985, EC 4.1.1.98). Catalysed by 4-hydroxy-3-polyprenylbenzoate decarboxylase: C3497_00295; flavin prenyltransferase: C3497_13350.
(4) 2-Polyprenylphenol => 2-Polyprenyl-6-hydroxyphenol. 2-Polyprenylphenol + NADPH + H+ + Oxygen <=> 2-Polyprenyl-6-hydroxyphenol + NADP+ + H2O (R08768, EC 1.14.13.240). Catalysed by 2-polyprenylphenol 6-hydroxylase: C3497_02255.
(5) 2-Polyprenyl-6-hydroxyphenol => 2-Polyprenyl-6-methoxyphenol. 2-Polyprenyl-6-hydroxyphenol + S-Adenosyl-L-methionine <=> 2-Polyprenyl-6-methoxyphenol + S-Adenosyl-L-homocysteine (R08769, EC 2.1.1.222). Catalysed by 2-polyprenyl-6-hydroxyphenyl methylase / 3-demethylubiquinone-9 3-methyltransferase: C3497_09600.
(6) 2-Polyprenyl-6-methoxyphenol => 2-Methoxy-6-all-trans-polyprenyl-1,4-benzoquinol. 2-Polyprenyl-6-methoxyphenol + Oxygen <=> 2-Methoxy-6-all-trans-polyprenyl-1,4-benzoquinol + H2O (R12658, EC 1.14.13.-). Catalysed by 2-octaprenyl-6-methoxyphenol hydroxylase: C3497_11900.
(7) 2-Methoxy-6-all-trans-polyprenyl-1,4-benzoquinol => 5-Methoxy-2-methyl-3-(all-trans-polyprenyl)benzene-1,4-diol. S-Adenosyl-L-methionine + 2-Methoxy-6-all-trans-polyprenyl-1,4-benzoquinol <=> S-Adenosyl-L-homocysteine + 5-Methoxy-2-methyl-3-(all-trans-polyprenyl)benzene-1,4-diol (R09737, EC 2.1.1.201). Catalysed by demethylmenaquinone methyltransferase / 2-methoxy-6-polyprenyl-1,4-benzoquinol methylase: C3497_13240.
(8) 5-Methoxy-2-methyl-3-(all-trans-polyprenyl)benzene-1,4-diol => 3-Demethylubiquinol. 5-Methoxy-2-methyl-3-(all-trans-polyprenyl)benzene-1,4-diol + Reduced acceptor + Oxygen <=> 3-Demethylubiquinol + Acceptor + H2O (R12067, EC 1.14.99.60). Catalysed by 3-demethoxyubiquinol 3-hydroxylase: C3497_03755.
(9) 3-Demethylubiquinol => Ubiquinol. S-Adenosyl-L-methionine + 3-Demethylubiquinol <=> S-Adenosyl-L-homocysteine + Ubiquinol (R12657, EC 2.1.1.64). Catalysed by 2-polyprenyl-6-hydroxyphenyl methylase / 3-demethylubiquinone-9 3-methyltransferase: C3497_09600.

[Reaction sequence 5]
(1) Chorismate <=> 4-Hydroxybenzoate. Reaction R01302 (C3497_00270), as in step 1 of reaction sequence 4.
(2) 4-Hydroxybenzoate + all-trans-Polyprenyl diphosphate => 4-Hydroxy-3-polyprenylbenzoate. Reaction R05000 (C3497_00275), as in step 2 of reaction sequence 4.
(3) 4-Hydroxy-3-polyprenylbenzoate => 2-Polyprenylphenol. Reaction R04985 (C3497_00295, C3497_13350), as in step 3 of reaction sequence 4.
(4) 2-Polyprenylphenol => 2-Polyprenyl-6-hydroxyphenol. 2-Polyprenylphenol + Prephenate + Acceptor <=> 2-Polyprenyl-6-hydroxyphenol + Phenylpyruvate + CO2 + Reduced acceptor (R13439, EC 1.97.1.15). Catalysed by 2-(all-trans-polyprenyl)phenol 6-hydroxylase (prephenate) UbiU: C3497_00940; 2-(all-trans-polyprenyl)phenol 6-hydroxylase (prephenate) UbiV: C3497_00935.
(5) 2-Polyprenyl-6-hydroxyphenol => 2-Polyprenyl-6-methoxyphenol. Reaction R08769 (C3497_09600), as in step 5 of reaction sequence 4.
(6) 2-Polyprenyl-6-methoxyphenol => 2-Methoxy-6-all-trans-polyprenyl-1,4-benzoquinol. 2-Polyprenyl-6-methoxyphenol + Prephenate + Acceptor <=> 2-Methoxy-6-all-trans-polyprenyl-1,4-benzoquinol + Phenylpyruvate + CO2 + Reduced acceptor (R13440, EC 1.97.1.15). Catalysed by 2-(all-trans-polyprenyl)phenol 6-hydroxylase (prephenate) UbiU: C3497_00940; 2-(all-trans-polyprenyl)phenol 6-hydroxylase (prephenate) UbiV: C3497_00935.
(7) 2-Methoxy-6-all-trans-polyprenyl-1,4-benzoquinol => 5-Methoxy-2-methyl-3-(all-trans-polyprenyl)benzene-1,4-diol. Reaction R09737 (C3497_13240), as in step 7 of reaction sequence 4.
(8) 5-Methoxy-2-methyl-3-(all-trans-polyprenyl)benzene-1,4-diol => 3-Demethylubiquinol. 5-Methoxy-2-methyl-3-(all-trans-polyprenyl)benzene-1,4-diol + Prephenate + Acceptor <=> 3-Demethylubiquinol + Phenylpyruvate + CO2 + Reduced acceptor (R13441, EC 1.97.1.15). Catalysed by 2-(all-trans-polyprenyl)phenol 6-hydroxylase (prephenate) UbiU: C3497_00940; 2-(all-trans-polyprenyl)phenol 6-hydroxylase (prephenate) UbiV: C3497_00935.
(9) 3-Demethylubiquinol => Ubiquinol. Reaction R12657 (C3497_09600), as in step 9 of reaction sequence 4.

[Reaction sequence 6]
(1) UMP <=> UDP. ATP + UMP <=> ADP + UDP (R00158, EC 2.7.4.22). Catalysed by uridylate kinase: C3497_07365.
(2) UDP <=> UTP. ATP + UDP <=> ADP + UTP (R00156, EC 2.7.4.6). Catalysed by nucleoside-diphosphate kinase: C3497_02765.
(3) UTP => CTP. ATP + UTP + Ammonia <=> ADP + Orthophosphate + CTP (R00571, EC 6.3.4.2). Catalysed by CTP synthase: pyrG (C3497_07505). Alternatively: ATP + UTP + L-Glutamine + H2O <=> ADP + Orthophosphate + CTP + L-Glutamate (R00573, EC 6.3.4.2). Catalysed by CTP synthase: pyrG.
(4) CTP <=> CDP. ATP + CDP <=> ADP + CTP (R00570, EC 2.7.4.6). Catalysed by nucleoside-diphosphate kinase: C3497_02765.

[Reaction sequence 7]
(1) L-Aspartate => Iminoaspartate. L-Aspartate + Oxygen <=> Iminoaspartate + Hydrogen peroxide (R00481, EC 1.4.3.16). Catalysed by L-aspartate oxidase: C3497_05485.
(2) Iminoaspartate => Quinolinate. Quinolinate + 2 H2O + Orthophosphate <=> Iminoaspartate + Glycerone phosphate (R04292, EC 2.5.1.72). Catalysed by quinolinate synthase: C3497_02345.
(3) Quinolinate => Nicotinate D-ribonucleotide. Nicotinate D-ribonucleotide + Diphosphate + CO2 <=> Quinolinate + 5-Phospho-alpha-D-ribose 1-diphosphate (R03348, EC 2.4.2.19). Catalysed by nicotinate-nucleotide pyrophosphorylase (carboxylating): C3497_04965.
(4) Nicotinate D-ribonucleotide => Deamino-NAD+. ATP + Nicotinate D-ribonucleotide <=> Diphosphate + Deamino-NAD+ (R03005, EC 2.7.7.18). Catalysed by nicotinate-nucleotide adenylyltransferase: C3497_01400.
(5) Deamino-NAD+ => NAD+. ATP + Deamino-NAD+ + L-Glutamine + H2O <=> AMP + Diphosphate + NAD+ + L-Glutamate (R00257, EC 6.3.5.1). Catalysed by NAD+ synthase (glutamine-hydrolysing): C3497_11805.

[Reaction sequence 8]
(1) Pantothenate => D-4'-Phosphopantothenate. ATP + Pantothenate <=> ADP + D-4'-Phosphopantothenate (R03018, EC 2.7.1.33). Catalysed by type III pantothenate kinase: C3497_02305.
(2) D-4'-Phosphopantothenate => (R)-4'-Phosphopantothenoyl-L-cysteine. CTP + D-4'-Phosphopantothenate + L-Cysteine <=> CMP + Diphosphate + (R)-4'-Phosphopantothenoyl-L-cysteine (R04231, EC 6.3.2.5). Catalysed by phosphopantothenoylcysteine decarboxylase / phosphopantothenate---cysteine ligase: coaBC (C3497_03325).
(3) (R)-4'-Phosphopantothenoyl-L-cysteine => Pantetheine 4'-phosphate. (R)-4'-Phosphopantothenoyl-L-cysteine <=> Pantetheine 4'-phosphate + CO2 (R03269, EC 4.1.1.36). Catalysed by phosphopantothenoylcysteine decarboxylase / phosphopantothenate---cysteine ligase: coaBC.
(4) Pantetheine 4'-phosphate => Dephospho-CoA. ATP + Pantetheine 4'-phosphate <=> Diphosphate + Dephospho-CoA (R03035, EC 2.7.7.3). Catalysed by pantetheine-phosphate adenylyltransferase: C3497_02580.
(5) Dephospho-CoA => CoA. ATP + Dephospho-CoA <=> ADP + CoA (R00130, EC 2.7.1.24). Catalysed by dephospho-CoA kinase: C3497_02290.

[Reaction sequence 9]
(1) Pimeloyl-[acyl-carrier protein] => 8-Amino-7-oxononanoate. Pimeloyl-[acyl-carrier protein] + L-Alanine <=> 8-Amino-7-oxononanoate + Acyl-carrier protein + CO2 (R10124, EC 2.3.1.47). Catalysed by 8-amino-7-oxononanoate synthase: bioF (C3497_06470).
(2) New starting compound: Pimeloyl-CoA => 8-Amino-7-oxononanoate. Pimeloyl-CoA + L-Alanine <=> 8-Amino-7-oxononanoate + CoA + CO2 (R03210, EC 2.3.1.47). Catalysed by 8-amino-7-oxononanoate synthase: bioF.
(3) 8-Amino-7-oxononanoate => 7,8-Diaminononanoate. S-Adenosyl-L-methionine + 8-Amino-7-oxononanoate <=> S-Adenosyl-4-methylthio-2-oxobutanoate + 7,8-Diaminononanoate (R03231, EC 2.6.1.62). Catalysed by adenosylmethionine---8-amino-7-oxononanoate aminotransferase: C3497_06475.
(4) 7,8-Diaminononanoate => Dethiobiotin. ATP + 7,8-Diaminononanoate + CO2 <=> ADP + Orthophosphate + Dethiobiotin (R03182, EC 6.3.3.3). Catalysed by dethiobiotin synthetase: bioD (C3497_06455).
(5) Dethiobiotin => Biotin. Dethiobiotin + Sulfur donor + 2 S-Adenosyl-L-methionine + 2 e- + 2 H+ <=> Biotin + 2 L-Methionine + 2 5'-Deoxyadenosine (R01078, EC 2.8.1.6). Catalysed by biotin synthase: bioB (C3497_03565).

[Reaction sequence 10]
(1) GTP => (8S)-3',8-Cyclo-7,8-dihydroguanosine 5'-triphosphate. GTP + S-Adenosyl-L-methionine + Reduced acceptor <=> (8S)-3',8-Cyclo-7,8-dihydroguanosine 5'-triphosphate + 5'-Deoxyadenosine + L-Methionine + Acceptor (R09394, EC 4.1.99.22). Catalysed by GTP 3',8-cyclase: moaA (C3497_06390).
(2) (8S)-3',8-Cyclo-7,8-dihydroguanosine 5'-triphosphate => Precursor Z. (8S)-3',8-Cyclo-7,8-dihydroguanosine 5'-triphosphate + H2O <=> Precursor Z + Diphosphate (R11372, EC 4.6.1.17). Catalysed by cyclic pyranopterin monophosphate synthase: moaC (C3497_08060).
(3) Precursor Z => Molybdopterin. Precursor Z + 2 Thiocarboxy-[sulfur-carrier protein] <=> Molybdopterin + 2 Sulfur-carrier protein (R09395, EC 2.8.1.12). Catalysed by molybdopterin synthase catalytic subunit: C3497_07915.
(4) Molybdopterin => Adenylated molybdopterin. ATP + Molybdopterin <=> Diphosphate + Adenylated molybdopterin (R09726, EC 2.7.7.75). Catalysed by molybdopterin adenylyltransferase: C3497_03675.
(5) Adenylated molybdopterin => Molybdoenzyme molybdenum cofactor. Adenylated molybdopterin + Molybdate <=> Molybdoenzyme molybdenum cofactor + AMP + H2O (R09735, EC 2.10.1.1). Catalysed by molybdopterin molybdotransferase: C3497_01005, C3497_07925.

[Reaction sequence 11]
(1) IMP => N6-(1,2-Dicarboxyethyl)-AMP. GTP + IMP + L-Aspartate <=> GDP + Orthophosphate + N6-(1,2-Dicarboxyethyl)-AMP (R01135, EC 6.3.4.4). Catalysed by adenylosuccinate synthase: C3497_02840.
(2) N6-(1,2-Dicarboxyethyl)-AMP => AMP. N6-(1,2-Dicarboxyethyl)-AMP <=> Fumarate + AMP (R01083, EC 4.3.2.2). Catalysed by adenylosuccinate lyase: C3497_02635.
(3) AMP => ADP. ATP + AMP <=> 2 ADP (R00127, EC 2.7.4.3). Catalysed by adenylate kinase: C3497_06645.
(4) ADP => ATP. ATP + NDP <=> ADP + Nucleoside triphosphate (R00331, EC 2.7.4.6). Catalysed by nucleoside-diphosphate kinase: C3497_02765.

[Reaction sequence 12]
(1) Octanoyl-[acp] => [Lipoyl-carrier protein E2]-N6-octanoyl-L-lysine. Octanoyl-[acp] + Lipoyl-carrier protein E2 <=> [Lipoyl-carrier protein E2]-N6-octanoyl-L-lysine + Acyl-carrier protein (R12427, EC 2.3.1.181). Catalysed by lipoyl(octanoyl) transferase: C3497_14635.
(2) [Lipoyl-carrier protein E2]-N6-octanoyl-L-lysine => Enzyme N6-(dihydrolipoyl)lysine. [Lipoyl-carrier protein E2]-N6-octanoyl-L-lysine + [Fe-S] cluster scaffold protein carrying a [4Fe-4S]2+ cluster + 2 S-Adenosyl-L-methionine + 2 Reduced [2Fe-2S] ferredoxin + 8 H+ <=> Enzyme N6-(dihydrolipoyl)lysine + [Fe-S] cluster scaffold protein + 2 Hydrogen sulfide + 4 Fe2+ + 2 L-Methionine + 2 5'-Deoxyadenosine + 2 Oxidized [2Fe-2S] ferredoxin (R12423, EC 2.8.1.8). Catalysed by lipoyl synthase: lipA (C3497_14630).
(3) From the substrate of step 1: Octanoyl-[acp] => [Glycine cleavage system H]-N6-octanoyl-L-lysine. Octanoyl-[acp] + Glycine cleavage system H <=> [Glycine cleavage system H]-N6-octanoyl-L-lysine + Acyl-carrier protein (R12428, EC 2.3.1.181). Catalysed by lipoyl(octanoyl) transferase: C3497_14635.
(4) [Glycine cleavage system H]-N6-octanoyl-L-lysine => Dihydrolipoylprotein. [Glycine cleavage system H]-N6-octanoyl-L-lysine + [Fe-S] cluster scaffold protein carrying a [4Fe-4S]2+ cluster + 2 S-Adenosyl-L-methionine + 2 Reduced [2Fe-2S] ferredoxin + 8 H+ <=> Dihydrolipoylprotein + [Fe-S] cluster scaffold protein + 2 Hydrogen sulfide + 4 Fe2+ + 2 L-Methionine + 2 5'-Deoxyadenosine + 2 Oxidized [2Fe-2S] ferredoxin (R12424, EC 2.8.1.8). Catalysed by lipoyl synthase: lipA.

[Reaction sequence 13]
(1) L-Glutamate => gamma-L-Glutamyl-L-cysteine. ATP + L-Glutamate + L-Cysteine <=> ADP + Orthophosphate + gamma-L-Glutamyl-L-cysteine (R00894, EC 6.3.2.2). Catalysed by glutamate---cysteine ligase: gshA (C3497_14235).
(2) gamma-L-Glutamyl-L-cysteine => Glutathione. ATP + gamma-L-Glutamyl-L-cysteine + Glycine <=> ADP + Orthophosphate + Glutathione (R00497, EC 6.3.2.3). Catalysed by glutathione synthase: C3497_14230.

[Reaction sequence 14]
(1) Uroporphyrinogen III => Precorrin 2. 2 S-Adenosyl-L-methionine + Uroporphyrinogen III <=> 2 S-Adenosyl-L-homocysteine + Precorrin 2 (R03194, EC 2.1.1.107). Catalysed by uroporphyrin-III C-methyltransferase: cobA (C3497_02885), cobA (C3497_09000); uroporphyrin-III C-methyltransferase: C3497_11935.
(2) Precorrin 2 => Precorrin 3A. S-Adenosyl-L-methionine + Precorrin 2 <=> S-Adenosyl-L-homocysteine + Precorrin 3A + H+ (R03948, EC 2.1.1.130). Catalysed by precorrin-2/cobalt-factor-2 C20-methyltransferase: cobI (C3497_13835).
(3) Precorrin 3A => Precorrin 3B. Precorrin 3A + Oxygen + NADH + H+ <=> Precorrin 3B + NAD+ + H2O (R05217, EC 1.14.13.83). Catalysed by precorrin-3B synthase: C3497_13825.
(4) Precorrin 3B => Precorrin 4. S-Adenosyl-L-methionine + Precorrin 3B <=> S-Adenosyl-L-homocysteine + Precorrin 4 (R05180, EC 2.1.1.131). Catalysed by precorrin-3B C17-methyltransferase / cobalt-factor III methyltransferase: cobJ (C3497_13840).
(5) Precorrin 4 => Precorrin 5. S-Adenosyl-L-methionine + Precorrin 4 <=> S-Adenosyl-L-homocysteine + Precorrin 5 (R05181, EC 2.1.1.133). Catalysed by precorrin-4/cobalt-precorrin-4 C11-methyltransferase: cobM (C3497_13860).
(6) Precorrin 5 => Precorrin 6X. Precorrin 6X + Acetate + S-Adenosyl-L-homocysteine <=> Precorrin 5 + S-Adenosyl-L-methionine + H2O (R05219, EC 2.1.1.152). Catalysed by precorrin-6A synthase: C3497_13865.
(7) Precorrin 6X => Precorrin 6Y. Precorrin 6Y + NADP+ <=> Precorrin 6X + NADPH + H+ (R05150, EC 1.3.1.54). Catalysed by precorrin-6A/cobalt-precorrin-6A reductase: C3497_13845.
(8) Precorrin 6Y => Precorrin 8X. 2 S-Adenosyl-L-methionine + Precorrin 6Y <=> 2 S-Adenosyl-L-homocysteine + Precorrin 8X + CO2 (R05149, EC 2.1.1.132). Catalysed by precorrin-6B C5,15-methyltransferase / cobalt-precorrin-6B C5,C15-methyltransferase: C3497_13850.
(9) Precorrin 8X <=> Hydrogenobyrinate (R05177, EC 5.4.99.61). Catalysed by precorrin-8X/cobalt-precorrin-8 methylmutase: C3497_13830.

This pathway is Biosynthesis of cofactors - Zoogloeaceae bacteirum Par-f-2.
KEGG pathway zpa01240
Class: Pathway map
